One subsystem of 2018038.0 (lanl/friendlyNets), a genome-scale metabolic model of Collinsella sp. TF06-26: 6 reactions and 7 genes.
The model file names no subsystems; reactions are grouped by the subsystem or pathway that their identifiers have in BiGG, VMH, KEGG or MetaCyc, so a group may be only a fragment of its pathway.

- 2 Cytochrome c3+ + D-Lactate <-> 2 Cytochrome c2+ + Pyruvate + 2 H+ in the cytosol. (R)-Lactate:ferricytochrome-c 2-oxidoreductase (EC 1.1.2.4), encoded by WP_089573321.1.
- ATP + Phosphate + Pyruvate -> PPi + AMP + Phosphoenolpyruvate + 2 H+ in the cytosol. ATP:pyruvate,phosphate phosphotransferase (EC 2.7.9.1), encoded by WP_089573454.1.
- Phosphate + Oxaloacetate + H+ <-> H2O + CO2 + Phosphoenolpyruvate in the cytosol. phosphate:oxaloacetate carboxy-lyase (adding phosphate;phosphoenolpyruvate-forming) (EC 4.1.1.31), encoded by WP_233502827.1.
- H2O + Acetylphosphate -> Phosphate + Acetate + H+ in the cytosol. Acetyl phosphate phosphohydrolase (EC 3.6.1.7), encoded by WP_089573633.1 or WP_089572979.1.
- Acetyl-CoA + Formate -> CoA + Pyruvate in the cytosol. Acetyl-CoA:formate C-acetyltransferase (EC 2.3.1.54), encoded by WP_089572355.1 or WP_055252439.1.
- D-Lactate -> L-Lactate in the cytosol. lactate racemase (EC 5.1.2.1), no gene assigned.

Genes: WP_089573321.1, WP_233502827.1, WP_089573454.1, WP_089573633.1, WP_089572979.1, WP_089572355.1, WP_055252439.1

Subsystem: Pyruvate metabolism